A KEGG organism pathway
Organism: Phaeoacremonium minimum (Eukaryotes > Fungi > Ascomycetes > Sordariomycetes)
Genes are placed on KEGG's reference pathway by orthology. The organism may not use every step.

Reaction sequence 1:
1) Acetyl-[acyl-carrier protein] + Malonyl-[acyl-carrier protein] => Acetoacetyl-[acp]. Acetyl-[acyl-carrier protein] + Malonyl-[acyl-carrier protein] <=> Acetoacetyl-[acp] + CO2 + Acyl-carrier protein (R04355, EC 2.3.1.86). Catalysed by fatty acid synthase subunit alpha, fungi type: UCRPA7_6808.
2) Acetoacetyl-[acp] => (3R)-3-Hydroxybutanoyl-[acyl-carrier protein]. (3R)-3-Hydroxybutanoyl-[acyl-carrier protein] + NADP+ <=> Acetoacetyl-[acp] + NADPH + H+ (R04533, EC 1.1.1.100, 2.3.1.86). Catalysed by 3-oxoacyl-[acyl-carrier protein] reductase: UCRPA7_1775, UCRPA7_2020, UCRPA7_2072, UCRPA7_2328, UCRPA7_3616, UCRPA7_6174, UCRPA7_7527, UCRPA7_8527; fatty acid synthase subunit alpha, fungi type: UCRPA7_6808.
3) (3R)-3-Hydroxybutanoyl-[acyl-carrier protein] => But-2-enoyl-[acyl-carrier protein]. (3R)-3-Hydroxybutanoyl-[acyl-carrier protein] <=> But-2-enoyl-[acyl-carrier protein] + H2O (R04428, EC 2.3.1.86). Catalysed by fatty acid synthase subunit beta, fungi type: UCRPA7_6807.
4) But-2-enoyl-[acyl-carrier protein] => Butyryl-[acp]. Butyryl-[acp] + NADP+ <=> But-2-enoyl-[acyl-carrier protein] + NADPH + H+ (R04430, EC 2.3.1.86, 1.3.1.-). Catalysed by fatty acid synthase subunit beta, fungi type: UCRPA7_6807; mitochondrial enoyl-[acyl-carrier protein] reductase / trans-2-enoyl-CoA reductase: UCRPA7_4880.
5) Butyryl-[acp] + Malonyl-[acyl-carrier protein] => 3-Oxohexanoyl-[acp]. Butyryl-[acp] + Malonyl-[acyl-carrier protein] <=> 3-Oxohexanoyl-[acp] + CO2 + Acyl-carrier protein (R04952, EC 2.3.1.86). Catalysed by fatty acid synthase subunit alpha, fungi type: UCRPA7_6808.
6) 3-Oxohexanoyl-[acp] => (3R)-3-Hydroxyhexanoyl-[acyl-carrier protein]. (3R)-3-Hydroxyhexanoyl-[acyl-carrier protein] + NADP+ <=> 3-Oxohexanoyl-[acp] + NADPH + H+ (R04953, EC 1.1.1.100, 2.3.1.86). Catalysed by 3-oxoacyl-[acyl-carrier protein] reductase: UCRPA7_1775, UCRPA7_2020, UCRPA7_2072, UCRPA7_2328, UCRPA7_3616, UCRPA7_6174, UCRPA7_7527, UCRPA7_8527; fatty acid synthase subunit alpha, fungi type: UCRPA7_6808.
7) (3R)-3-Hydroxyhexanoyl-[acyl-carrier protein] => trans-Hex-2-enoyl-[acp]. (3R)-3-Hydroxyhexanoyl-[acyl-carrier protein] <=> trans-Hex-2-enoyl-[acp] + H2O (R04954, EC 2.3.1.86). Catalysed by fatty acid synthase subunit beta, fungi type: UCRPA7_6807.
8) trans-Hex-2-enoyl-[acp] => Hexanoyl-[acp]. Hexanoyl-[acp] + NADP+ <=> trans-Hex-2-enoyl-[acp] + NADPH + H+ (R04956, EC 2.3.1.86, 1.3.1.-). Catalysed by fatty acid synthase subunit beta, fungi type: UCRPA7_6807; mitochondrial enoyl-[acyl-carrier protein] reductase / trans-2-enoyl-CoA reductase: UCRPA7_4880.
9) Hexanoyl-[acp] + Malonyl-[acyl-carrier protein] => 3-Oxooctanoyl-[acp]. Hexanoyl-[acp] + Malonyl-[acyl-carrier protein] <=> 3-Oxooctanoyl-[acp] + CO2 + Acyl-carrier protein (R04957, EC 2.3.1.86). Catalysed by fatty acid synthase subunit alpha, fungi type: UCRPA7_6808.
10) 3-Oxooctanoyl-[acp] => (3R)-3-Hydroxyoctanoyl-[acyl-carrier protein]. (3R)-3-Hydroxyoctanoyl-[acyl-carrier protein] + NADP+ <=> 3-Oxooctanoyl-[acp] + NADPH + H+ (R04536, EC 1.1.1.100, 2.3.1.86). Catalysed by 3-oxoacyl-[acyl-carrier protein] reductase: UCRPA7_1775, UCRPA7_2020, UCRPA7_2072, UCRPA7_2328, UCRPA7_3616, UCRPA7_6174, UCRPA7_7527, UCRPA7_8527; fatty acid synthase subunit alpha, fungi type: UCRPA7_6808.
11) (3R)-3-Hydroxyoctanoyl-[acyl-carrier protein] => trans-Oct-2-enoyl-[acp]. (3R)-3-Hydroxyoctanoyl-[acyl-carrier protein] <=> trans-Oct-2-enoyl-[acp] + H2O (R04537, EC 2.3.1.86). Catalysed by fatty acid synthase subunit beta, fungi type: UCRPA7_6807.
12) trans-Oct-2-enoyl-[acp] => Octanoyl-[acp]. Octanoyl-[acp] + NADP+ <=> trans-Oct-2-enoyl-[acp] + NADPH + H+ (R04959, EC 2.3.1.86, 1.3.1.-). Catalysed by fatty acid synthase subunit beta, fungi type: UCRPA7_6807; mitochondrial enoyl-[acyl-carrier protein] reductase / trans-2-enoyl-CoA reductase: UCRPA7_4880.
13) Octanoyl-[acp] + Malonyl-[acyl-carrier protein] => 3-Oxodecanoyl-[acp]. Octanoyl-[acp] + Malonyl-[acyl-carrier protein] <=> 3-Oxodecanoyl-[acp] + CO2 + Acyl-carrier protein (R04960, EC 2.3.1.86). Catalysed by fatty acid synthase subunit alpha, fungi type: UCRPA7_6808.
14) 3-Oxodecanoyl-[acp] => (3R)-3-Hydroxydecanoyl-[acyl-carrier protein]. (3R)-3-Hydroxydecanoyl-[acyl-carrier protein] + NADP+ <=> 3-Oxodecanoyl-[acp] + NADPH (R04534, EC 1.1.1.100, 2.3.1.86). Catalysed by 3-oxoacyl-[acyl-carrier protein] reductase: UCRPA7_1775, UCRPA7_2020, UCRPA7_2072, UCRPA7_2328, UCRPA7_3616, UCRPA7_6174, UCRPA7_7527, UCRPA7_8527; fatty acid synthase subunit alpha, fungi type: UCRPA7_6808.
15) (3R)-3-Hydroxydecanoyl-[acyl-carrier protein] => trans-Dec-2-enoyl-[acp]. (3R)-3-Hydroxydecanoyl-[acyl-carrier protein] <=> trans-Dec-2-enoyl-[acp] + H2O (R04535, EC 2.3.1.86). Catalysed by fatty acid synthase subunit beta, fungi type: UCRPA7_6807.
16) trans-Dec-2-enoyl-[acp] => Decanoyl-[acp]. Decanoyl-[acp] + NADP+ <=> trans-Dec-2-enoyl-[acp] + NADPH + H+ (R04962, EC 2.3.1.86, 1.3.1.-). Catalysed by fatty acid synthase subunit beta, fungi type: UCRPA7_6807; mitochondrial enoyl-[acyl-carrier protein] reductase / trans-2-enoyl-CoA reductase: UCRPA7_4880.
17) Decanoyl-[acp] + Malonyl-[acyl-carrier protein] => 3-Oxododecanoyl-[acp]. Decanoyl-[acp] + Malonyl-[acyl-carrier protein] <=> 3-Oxododecanoyl-[acp] + CO2 + Acyl-carrier protein (R04963, EC 2.3.1.86). Catalysed by fatty acid synthase subunit alpha, fungi type: UCRPA7_6808.
18) 3-Oxododecanoyl-[acp] => (3R)-3-Hydroxydodecanoyl-[acyl-carrier protein]. (3R)-3-Hydroxydodecanoyl-[acyl-carrier protein] + NADP+ <=> 3-Oxododecanoyl-[acp] + NADPH + H+ (R04964, EC 1.1.1.100, 2.3.1.86). Catalysed by 3-oxoacyl-[acyl-carrier protein] reductase: UCRPA7_1775, UCRPA7_2020, UCRPA7_2072, UCRPA7_2328, UCRPA7_3616, UCRPA7_6174, UCRPA7_7527, UCRPA7_8527; fatty acid synthase subunit alpha, fungi type: UCRPA7_6808.
19) (3R)-3-Hydroxydodecanoyl-[acyl-carrier protein] => trans-Dodec-2-enoyl-[acp]. (3R)-3-Hydroxydodecanoyl-[acyl-carrier protein] <=> trans-Dodec-2-enoyl-[acp] + H2O (R04965, EC 2.3.1.86). Catalysed by fatty acid synthase subunit beta, fungi type: UCRPA7_6807.
20) trans-Dodec-2-enoyl-[acp] => Dodecanoyl-[acyl-carrier protein]. Dodecanoyl-[acyl-carrier protein] + NADP+ <=> trans-Dodec-2-enoyl-[acp] + NADPH + H+ (R04725, EC 2.3.1.86, 1.3.1.-). Catalysed by fatty acid synthase subunit beta, fungi type: UCRPA7_6807; mitochondrial enoyl-[acyl-carrier protein] reductase / trans-2-enoyl-CoA reductase: UCRPA7_4880.
21) Dodecanoyl-[acyl-carrier protein] + Malonyl-[acyl-carrier protein] => 3-Oxotetradecanoyl-[acp]. Dodecanoyl-[acyl-carrier protein] + Malonyl-[acyl-carrier protein] <=> 3-Oxotetradecanoyl-[acp] + CO2 + Acyl-carrier protein (R04726, EC 2.3.1.86). Catalysed by fatty acid synthase subunit alpha, fungi type: UCRPA7_6808.
22) 3-Oxotetradecanoyl-[acp] => (3R)-3-Hydroxytetradecanoyl-[acyl-carrier protein]. (3R)-3-Hydroxytetradecanoyl-[acyl-carrier protein] + NADP+ <=> 3-Oxotetradecanoyl-[acp] + NADPH + H+ (R04566, EC 1.1.1.100, 2.3.1.86). Catalysed by 3-oxoacyl-[acyl-carrier protein] reductase: UCRPA7_1775, UCRPA7_2020, UCRPA7_2072, UCRPA7_2328, UCRPA7_3616, UCRPA7_6174, UCRPA7_7527, UCRPA7_8527; fatty acid synthase subunit alpha, fungi type: UCRPA7_6808.
23) (3R)-3-Hydroxytetradecanoyl-[acyl-carrier protein] => trans-Tetradec-2-enoyl-[acp]. (3R)-3-Hydroxytetradecanoyl-[acyl-carrier protein] <=> trans-Tetradec-2-enoyl-[acp] + H2O (R04568, EC 2.3.1.86). Catalysed by fatty acid synthase subunit beta, fungi type: UCRPA7_6807.
24) trans-Tetradec-2-enoyl-[acp] => Tetradecanoyl-[acp]. Tetradecanoyl-[acp] + NADP+ <=> trans-Tetradec-2-enoyl-[acp] + NADPH + H+ (R04967, EC 2.3.1.86, 1.3.1.-). Catalysed by fatty acid synthase subunit beta, fungi type: UCRPA7_6807; mitochondrial enoyl-[acyl-carrier protein] reductase / trans-2-enoyl-CoA reductase: UCRPA7_4880.
25) Tetradecanoyl-[acp] + Malonyl-[acyl-carrier protein] => 3-Oxohexadecanoyl-[acp]. Tetradecanoyl-[acp] + Malonyl-[acyl-carrier protein] <=> 3-Oxohexadecanoyl-[acp] + CO2 + Acyl-carrier protein (R04968, EC 2.3.1.86). Catalysed by fatty acid synthase subunit alpha, fungi type: UCRPA7_6808.
26) 3-Oxohexadecanoyl-[acp] => (3R)-3-Hydroxypalmitoyl-[acyl-carrier protein]. (3R)-3-Hydroxypalmitoyl-[acyl-carrier protein] + NADP+ <=> 3-Oxohexadecanoyl-[acp] + NADPH + H+ (R04543, EC 1.1.1.100, 2.3.1.86). Catalysed by 3-oxoacyl-[acyl-carrier protein] reductase: UCRPA7_1775, UCRPA7_2020, UCRPA7_2072, UCRPA7_2328, UCRPA7_3616, UCRPA7_6174, UCRPA7_7527, UCRPA7_8527; fatty acid synthase subunit alpha, fungi type: UCRPA7_6808.
27) (3R)-3-Hydroxypalmitoyl-[acyl-carrier protein] => trans-Hexadec-2-enoyl-[acp]. (3R)-3-Hydroxypalmitoyl-[acyl-carrier protein] <=> trans-Hexadec-2-enoyl-[acp] + H2O (R04544, EC 2.3.1.86). Catalysed by fatty acid synthase subunit beta, fungi type: UCRPA7_6807.
28) trans-Hexadec-2-enoyl-[acp] => Hexadecanoyl-[acp]. Hexadecanoyl-[acp] + NADP+ <=> trans-Hexadec-2-enoyl-[acp] + NADPH + H+ (R04970, EC 2.3.1.86, 1.3.1.-). Catalysed by fatty acid synthase subunit beta, fungi type: UCRPA7_6807; mitochondrial enoyl-[acyl-carrier protein] reductase / trans-2-enoyl-CoA reductase: UCRPA7_4880.

Reaction sequence 2:
1) Acetyl-CoA => Malonyl-CoA. ATP + Acetyl-CoA + HCO3- <=> ADP + Orthophosphate + Malonyl-CoA (R00742, EC 6.4.1.2). Catalysed by acetyl-CoA carboxylase / biotin carboxylase 1: UCRPA7_2756.
2) Malonyl-CoA => Malonyl-[acyl-carrier protein]. Malonyl-CoA + Acyl-carrier protein <=> CoA + Malonyl-[acyl-carrier protein] (R01626, EC 2.3.1.86). Catalysed by fatty acid synthase subunit beta, fungi type: UCRPA7_6807.
3) From the substrate of step 1: Acetyl-CoA => Acetyl-[acyl-carrier protein]. Acetyl-CoA + Acyl-carrier protein <=> CoA + Acetyl-[acyl-carrier protein] (R01624, EC 2.3.1.86). Catalysed by fatty acid synthase subunit beta, fungi type: UCRPA7_6807.
4) Acetyl-[acyl-carrier protein] + Malonyl-[acyl-carrier protein] => Acetoacetyl-[acp]. Reaction R04355 (UCRPA7_6808), as in step 1 of reaction sequence 1.

Reaction sequence 3 (genes listed for only part of it):
1) Palmitoyl-CoA => trans-Hexadec-2-enoyl-CoA. Palmitoyl-CoA + FAD <=> trans-Hexadec-2-enoyl-CoA + FADH2 (R01279, EC 1.3.3.6, 1.3.8.7). Catalysed by acyl-CoA oxidase: UCRPA7_3307; acyl-CoA dehydrogenase: UCRPA7_3836, UCRPA7_5802, UCRPA7_8022.
2) trans-Hexadec-2-enoyl-CoA <=> (S)-3-Hydroxyhexadecanoyl-CoA. (S)-3-Hydroxyhexadecanoyl-CoA <=> trans-Hexadec-2-enoyl-CoA + H2O (R04738, EC 4.2.1.17). Catalysed by enoyl-CoA hydratase: UCRPA7_2237.
3) (S)-3-Hydroxyhexadecanoyl-CoA <=> 3-Oxopalmitoyl-CoA. Reaction R04737. No gene is listed for this step.
4) 3-Oxopalmitoyl-CoA <=> Tetradecanoyl-CoA + Acetyl-CoA. Tetradecanoyl-CoA + Acetyl-CoA <=> CoA + 3-Oxopalmitoyl-CoA (R03991, EC 2.3.1.16). Catalysed by acetyl-CoA acyltransferase 1: UCRPA7_2713, UCRPA7_4347, UCRPA7_5273.
5) Tetradecanoyl-CoA => trans-Tetradec-2-enoyl-CoA. Tetradecanoyl-CoA + FAD <=> trans-Tetradec-2-enoyl-CoA + FADH2 (R03990, EC 1.3.3.6, 1.3.8.7). Catalysed by acyl-CoA oxidase: UCRPA7_3307; acyl-CoA dehydrogenase: UCRPA7_3836, UCRPA7_5802, UCRPA7_8022.
6) trans-Tetradec-2-enoyl-CoA <=> (S)-3-Hydroxytetradecanoyl-CoA. (S)-3-Hydroxytetradecanoyl-CoA <=> trans-Tetradec-2-enoyl-CoA + H2O (R04740, EC 4.2.1.17). Catalysed by enoyl-CoA hydratase: UCRPA7_2237.
7) (S)-3-Hydroxytetradecanoyl-CoA <=> 3-Oxotetradecanoyl-CoA. Reaction R04739. No gene is listed for this step.
8) 3-Oxotetradecanoyl-CoA <=> Lauroyl-CoA + Acetyl-CoA. Lauroyl-CoA + Acetyl-CoA <=> CoA + 3-Oxotetradecanoyl-CoA (R03858, EC 2.3.1.16). Catalysed by acetyl-CoA acyltransferase 1: UCRPA7_2713, UCRPA7_4347, UCRPA7_5273.
9) Lauroyl-CoA => 2-trans-Dodecenoyl-CoA. Lauroyl-CoA + FAD <=> 2-trans-Dodecenoyl-CoA + FADH2 (R03857, EC 1.3.3.6, 1.3.8.7). Catalysed by acyl-CoA oxidase: UCRPA7_3307; acyl-CoA dehydrogenase: UCRPA7_3836, UCRPA7_5802, UCRPA7_8022.
10) 2-trans-Dodecenoyl-CoA <=> (S)-3-Hydroxydodecanoyl-CoA. (S)-3-Hydroxydodecanoyl-CoA <=> 2-trans-Dodecenoyl-CoA + H2O (R04170, EC 4.2.1.17). Catalysed by enoyl-CoA hydratase: UCRPA7_2237.
11) (S)-3-Hydroxydodecanoyl-CoA <=> 3-Oxododecanoyl-CoA. Reaction R04741. No gene is listed for this step.
12) 3-Oxododecanoyl-CoA <=> Decanoyl-CoA + Acetyl-CoA. Decanoyl-CoA + Acetyl-CoA <=> CoA + 3-Oxododecanoyl-CoA (R04742, EC 2.3.1.16). Catalysed by acetyl-CoA acyltransferase 1: UCRPA7_2713, UCRPA7_4347, UCRPA7_5273.
13) Decanoyl-CoA => trans-Dec-2-enoyl-CoA. Decanoyl-CoA + FAD <=> trans-Dec-2-enoyl-CoA + FADH2 (R04754, EC 1.3.3.6, 1.3.8.7). Catalysed by acyl-CoA oxidase: UCRPA7_3307; acyl-CoA dehydrogenase: UCRPA7_3836, UCRPA7_5802, UCRPA7_8022.
14) trans-Dec-2-enoyl-CoA <=> (S)-Hydroxydecanoyl-CoA. (S)-Hydroxydecanoyl-CoA <=> trans-Dec-2-enoyl-CoA + H2O (R04744, EC 4.2.1.17). Catalysed by enoyl-CoA hydratase: UCRPA7_2237.
15) (S)-Hydroxydecanoyl-CoA <=> 3-Oxodecanoyl-CoA. Reaction R04743. No gene is listed for this step.
16) 3-Oxodecanoyl-CoA <=> Octanoyl-CoA + Acetyl-CoA. Octanoyl-CoA + Acetyl-CoA <=> CoA + 3-Oxodecanoyl-CoA (R03778, EC 2.3.1.16). Catalysed by acetyl-CoA acyltransferase 1: UCRPA7_2713, UCRPA7_4347, UCRPA7_5273.
17) Octanoyl-CoA => trans-Oct-2-enoyl-CoA. Octanoyl-CoA + FAD <=> trans-Oct-2-enoyl-CoA + FADH2 (R03777, EC 1.3.3.6, 1.3.8.7). Catalysed by acyl-CoA oxidase: UCRPA7_3307; acyl-CoA dehydrogenase: UCRPA7_3836, UCRPA7_5802, UCRPA7_8022.
18) trans-Oct-2-enoyl-CoA <=> (S)-3-Hydroxyoctanoyl-CoA. (S)-3-Hydroxyoctanoyl-CoA <=> trans-Oct-2-enoyl-CoA + H2O (R04746, EC 4.2.1.17). Catalysed by enoyl-CoA hydratase: UCRPA7_2237.
19) (S)-3-Hydroxyoctanoyl-CoA <=> 3-Oxooctanoyl-CoA. Reaction R04745. No gene is listed for this step.
20) 3-Oxooctanoyl-CoA <=> Hexanoyl-CoA + Acetyl-CoA. Hexanoyl-CoA + Acetyl-CoA <=> CoA + 3-Oxooctanoyl-CoA (R04747, EC 2.3.1.16). Catalysed by acetyl-CoA acyltransferase 1: UCRPA7_2713, UCRPA7_4347, UCRPA7_5273.
21) Hexanoyl-CoA => trans-Hex-2-enoyl-CoA. Hexanoyl-CoA + FAD <=> trans-Hex-2-enoyl-CoA + FADH2 (R04751, EC 1.3.3.6, 1.3.8.5, 1.3.8.7). Catalysed by acyl-CoA oxidase: UCRPA7_3307; acyl-CoA dehydrogenase: UCRPA7_3836, UCRPA7_5802, UCRPA7_8022; short-chain 2-methylacyl-CoA dehydrogenase: UCRPA7_8128.
22) trans-Hex-2-enoyl-CoA <=> (S)-Hydroxyhexanoyl-CoA. (S)-Hydroxyhexanoyl-CoA <=> trans-Hex-2-enoyl-CoA + H2O (R04749, EC 4.2.1.17). Catalysed by enoyl-CoA hydratase: UCRPA7_2237.
23) (S)-Hydroxyhexanoyl-CoA <=> 3-Oxohexanoyl-CoA. Reaction R04748. No gene is listed for this step.
24) 3-Oxohexanoyl-CoA <=> Butanoyl-CoA + Acetyl-CoA. Acetyl-CoA + Butanoyl-CoA <=> CoA + 3-Oxohexanoyl-CoA (R01177, EC 2.3.1.16, 2.3.1.9). Catalysed by acetyl-CoA C-acetyltransferase: UCRPA7_1279, UCRPA7_2982, UCRPA7_3757; acetyl-CoA acyltransferase 1: UCRPA7_2713, UCRPA7_4347, UCRPA7_5273.
25) Butanoyl-CoA <=> Crotonoyl-CoA. Butanoyl-CoA + FAD <=> FADH2 + Crotonoyl-CoA (R01175, EC 1.3.3.6, 1.3.8.7). Catalysed by acyl-CoA oxidase: UCRPA7_3307; acyl-CoA dehydrogenase: UCRPA7_3836, UCRPA7_5802, UCRPA7_8022; short-chain 2-methylacyl-CoA dehydrogenase: UCRPA7_8128.
26) Crotonoyl-CoA <=> (S)-3-Hydroxybutanoyl-CoA. (S)-3-Hydroxybutanoyl-CoA <=> Crotonoyl-CoA + H2O (R03026, EC 4.2.1.17). Catalysed by enoyl-CoA hydratase: UCRPA7_2237.
27) (S)-3-Hydroxybutanoyl-CoA <=> Acetoacetyl-CoA. Reaction R01975. No gene is listed for this step.
28) Acetoacetyl-CoA <=> Acetyl-CoA. 2 Acetyl-CoA <=> CoA + Acetoacetyl-CoA (R00238, EC 2.3.1.16, 2.3.1.9). Catalysed by acetyl-CoA C-acetyltransferase: UCRPA7_1279, UCRPA7_2982, UCRPA7_3757; acetyl-CoA acyltransferase 1: UCRPA7_2713, UCRPA7_4347, UCRPA7_5273.

Reaction sequence 4 (genes listed for only part of it):
1) (6Z,9Z,12Z,15Z,18Z,21Z)-Tetracosahexaenoyl-CoA => (2E,6Z,9Z,12Z,15Z,18Z,21Z)-Tetracosaheptaenoyl-CoA. (6Z,9Z,12Z,15Z,18Z,21Z)-Tetracosahexaenoyl-CoA + Oxygen <=> (2E,6Z,9Z,12Z,15Z,18Z,21Z)-Tetracosaheptaenoyl-CoA + Hydrogen peroxide (R07934, EC 1.3.3.6). Catalysed by acyl-CoA oxidase: UCRPA7_3307.
2) (2E,6Z,9Z,12Z,15Z,18Z,21Z)-Tetracosaheptaenoyl-CoA => (3R,6Z,9Z,12Z,15Z,18Z,21Z)-3-Hydroxytetracosahexaenoyl-CoA. Reaction R07935. No gene is listed for this step.
3) (3R,6Z,9Z,12Z,15Z,18Z,21Z)-3-Hydroxytetracosahexaenoyl-CoA => (6Z,9Z,12Z,15Z,18Z,21Z)-3-Oxotetracosahexaenoyl-CoA. Reaction R07936. No gene is listed for this step.
4) (6Z,9Z,12Z,15Z,18Z,21Z)-3-Oxotetracosahexaenoyl-CoA => (4Z,7Z,10Z,13Z,16Z,19Z)-Docosahexaenoyl-CoA. (4Z,7Z,10Z,13Z,16Z,19Z)-Docosahexaenoyl-CoA + Acetyl-CoA <=> CoA + (6Z,9Z,12Z,15Z,18Z,21Z)-3-Oxotetracosahexaenoyl-CoA (R07937, EC 2.3.1.16, 2.3.1.176). Catalysed by acetyl-CoA acyltransferase 1: UCRPA7_2713, UCRPA7_4347, UCRPA7_5273; sterol carrier protein 2: UCRPA7_6079, UCRPA7_834.
5) New starting compound: (6Z,9Z,12Z,15Z,18Z)-Tetracosapentaenoyl-CoA => (2E,6Z,9Z,12Z,15Z,18Z)-Tetracosahexaenoyl-CoA. (6Z,9Z,12Z,15Z,18Z)-Tetracosapentaenoyl-CoA + Oxygen <=> (2E,6Z,9Z,12Z,15Z,18Z)-Tetracosahexaenoyl-CoA + Hydrogen peroxide (R07950, EC 1.3.3.6). Catalysed by acyl-CoA oxidase: UCRPA7_3307.
6) (2E,6Z,9Z,12Z,15Z,18Z)-Tetracosahexaenoyl-CoA => (3R,6Z,9Z,12Z,15Z,18Z)-3-Hydroxytetracosapentaenoyl-CoA. Reaction R07951. No gene is listed for this step.
7) (3R,6Z,9Z,12Z,15Z,18Z)-3-Hydroxytetracosapentaenoyl-CoA => (6Z,9Z,12Z,15Z,18Z)-3-Oxotetracosapentaenoyl-CoA. Reaction R07952. No gene is listed for this step.
8) (6Z,9Z,12Z,15Z,18Z)-3-Oxotetracosapentaenoyl-CoA => (4Z,7Z,10Z,13Z,16Z)-Docosapentaenoyl-CoA. (4Z,7Z,10Z,13Z,16Z)-Docosapentaenoyl-CoA + Acetyl-CoA <=> CoA + (6Z,9Z,12Z,15Z,18Z)-3-Oxotetracosapentaenoyl-CoA (R07953, EC 2.3.1.16, 2.3.1.176). Catalysed by acetyl-CoA acyltransferase 1: UCRPA7_2713, UCRPA7_4347, UCRPA7_5273; sterol carrier protein 2: UCRPA7_6079, UCRPA7_834.

Further reactions:
  trans-Hex-2-enoyl-CoA => Hexanoyl-CoA. trans-Hex-2-enoyl-CoA + NADPH + H+ <=> Hexanoyl-CoA + NADP+ (R06985, EC 1.3.1.38). Catalysed by mitochondrial enoyl-[acyl-carrier protein] reductase / trans-2-enoyl-CoA reductase: UCRPA7_4880.
  trans-Oct-2-enoyl-CoA => Octanoyl-CoA. Octanoyl-CoA + NADP+ <=> trans-Oct-2-enoyl-CoA + NADPH + H+ (R03776, EC 1.3.1.38). Catalysed by mitochondrial enoyl-[acyl-carrier protein] reductase / trans-2-enoyl-CoA reductase: UCRPA7_4880.
  trans-Dec-2-enoyl-CoA => Decanoyl-CoA. Decanoyl-CoA + NADP+ <=> trans-Dec-2-enoyl-CoA + NADPH + H+ (R04753, EC 1.3.1.38). Catalysed by mitochondrial enoyl-[acyl-carrier protein] reductase / trans-2-enoyl-CoA reductase: UCRPA7_4880.
  2-trans-Dodecenoyl-CoA => Lauroyl-CoA. Lauroyl-CoA + NADP+ <=> 2-trans-Dodecenoyl-CoA + NADPH + H+ (R03856, EC 1.3.1.38). Catalysed by mitochondrial enoyl-[acyl-carrier protein] reductase / trans-2-enoyl-CoA reductase: UCRPA7_4880.
  trans-Tetradec-2-enoyl-CoA => Tetradecanoyl-CoA. Tetradecanoyl-CoA + NADP+ <=> trans-Tetradec-2-enoyl-CoA + NADPH + H+ (R03989, EC 1.3.1.38). Catalysed by mitochondrial enoyl-[acyl-carrier protein] reductase / trans-2-enoyl-CoA reductase: UCRPA7_4880.
  trans-Hexadec-2-enoyl-CoA => Palmitoyl-CoA. Palmitoyl-CoA + NADP+ <=> trans-Hexadec-2-enoyl-CoA + NADPH + H+ (R01278, EC 1.3.1.38). Catalysed by mitochondrial enoyl-[acyl-carrier protein] reductase / trans-2-enoyl-CoA reductase: UCRPA7_4880.
  Hexadecanoic acid => Palmitoyl-CoA. ATP + Hexadecanoic acid + CoA <=> AMP + Palmitoyl-CoA + Diphosphate (R01280, EC 6.2.1.3). Catalysed by long-chain-fatty-acid---CoA ligase: UCRPA7_4444, UCRPA7_4738, UCRPA7_6867.
  Hexadecanoyl-[acp] => 3-Oxostearoyl-[acp]. Hexadecanoyl-[acp] + Malonyl-[acyl-carrier protein] <=> 3-Oxostearoyl-[acp] + Acyl-carrier protein + CO2 (R07762, EC 2.3.1.199). Catalysed by fatty acid elongase 3: UCRPA7_3775, UCRPA7_4209, UCRPA7_5833.
  3-Oxostearoyl-[acp] => (3R)-3-Hydroxyoctadecanoyl-[acyl-carrier protein]. 3-Oxostearoyl-[acp] + NADPH + H+ <=> (3R)-3-Hydroxyoctadecanoyl-[acyl-carrier protein] + NADP+ (R07763, EC 1.1.1.100). Catalysed by 3-oxoacyl-[acyl-carrier protein] reductase: UCRPA7_1775, UCRPA7_2020, UCRPA7_2072, UCRPA7_2328, UCRPA7_3616, UCRPA7_6174, UCRPA7_7527, UCRPA7_8527.
  Hexadecanoyl-[acp] => Palmitoyl-CoA. Hexadecanoyl-[acp] + CoA <=> Palmitoyl-CoA + Acyl-carrier protein (R10700, EC 2.3.1.86). Catalysed by fatty acid synthase subunit beta, fungi type: UCRPA7_6807.
  Palmitoyl-CoA => Hexadecanoic acid. Palmitoyl-CoA + H2O <=> CoA + Hexadecanoic acid (R01274, EC 3.1.2.22). Catalysed by palmitoyl-protein thioesterase: UCRPA7_3329.
  Palmitoyl-CoA => 3-Oxostearoyl-CoA. Malonyl-CoA + Palmitoyl-CoA <=> 3-Oxostearoyl-CoA + CoA + CO2 (R07758, EC 2.3.1.199). Catalysed by fatty acid elongase 3: UCRPA7_3775, UCRPA7_4209, UCRPA7_5833.
  3-Oxostearoyl-CoA => 3-Hydroxyoctadecanoyl-CoA. 3-Oxostearoyl-CoA + NADPH + H+ <=> 3-Hydroxyoctadecanoyl-CoA + NADP+ (R07759, EC 1.1.1.330). Catalysed by 17beta-estradiol 17-dehydrogenase / very-long-chain 3-oxoacyl-CoA reductase: UCRPA7_1612, UCRPA7_52, UCRPA7_6615, UCRPA7_7788.
  3-Hydroxyoctadecanoyl-CoA => (2E)-Octadecenoyl-CoA. 3-Hydroxyoctadecanoyl-CoA <=> (2E)-Octadecenoyl-CoA + H2O (R07760, EC 4.2.1.134). Catalysed by very-long-chain (3R)-3-hydroxyacyl-CoA dehydratase: UCRPA7_2257.
  (2E)-Octadecenoyl-CoA => Stearoyl-CoA. (2E)-Octadecenoyl-CoA + NADPH + H+ <=> Stearoyl-CoA + NADP+ (R07761, EC 1.3.1.93). Catalysed by very-long-chain enoyl-CoA reductase: UCRPA7_5124.
  Links Stearoyl-CoA and Oleoyl-CoA. Stearoyl-CoA + 2 Ferrocytochrome b5 + Oxygen + 2 H+ <=> Oleoyl-CoA + 2 Ferricytochrome b5 + 2 H2O (R02222, EC 1.14.19.1). Catalysed by stearoyl-CoA desaturase (Delta-9 desaturase): UCRPA7_4275, UCRPA7_7963.
  Links Oleoyl-CoA and Linoleoyl-CoA. Oleoyl-CoA + 2 Ferrocytochrome b5 + Oxygen + 2 H+ <=> Linoleoyl-CoA + 2 Ferricytochrome b5 + 2 H2O (R11043, EC 1.14.19.6). Catalysed by omega-6 fatty acid desaturase / acyl-lipid omega-6 desaturase (Delta-12 desaturase): UCRPA7_5047.
  Linoleoyl-CoA => (9Z,12Z,15Z)-Octadecatrienoyl-CoA. Linoleoyl-CoA + 2 Ferrocytochrome b5 + Oxygen + 2 H+ <=> (9Z,12Z,15Z)-Octadecatrienoyl-CoA + 2 Ferricytochrome b5 + 2 H2O (R12205, EC 1.14.19.-). Catalysed by bifunctional Delta-12/omega-3 fatty acid desaturase: UCRPA7_3220.

The pathway described above: Fatty acid metabolism - Phaeoacremonium minimum
KEGG pathway tmn01212
Class: Pathway map

Modules complete in this genome:
  beta-Oxidation, acyl-CoA synthesis (M00086)
  Fatty acid elongation in endoplasmic reticulum (M00415)
  Fatty acid biosynthesis, initiation (M00082)
  Fatty acid biosynthesis, elongation (M00083)
